Starch and sucrose metabolism in Staphylococcus aureus subsp aureus Mu3
Subsystem of AGORA2 Staphylococcus aureus subsp aureus Mu3, a genome-scale metabolic model of Staphylococcus aureus subsp aureus Mu3, version 2.01. It holds 5 reactions and 3 genes.

1. beta-fructofuranosidase, EC 3.2.1.26
   Water + Sucrose 6-phosphate -> D-Fructose + D-Glucose 6-phosphate  (cytosol)

2. Alpha-Glucosidase, EC 3.2.1.20
   Water + Maltose -> 2 D-glucose  (cytosol)
   Genes: SAHV_RS07990

3. maltose-6-phosphate hydrolase, EC 3.2.1.122
   Water + Maltose 6-phosphate -> D-Glucose 6-phosphate + D-glucose  (cytosol)

4. maltose O-acetyltransferase, EC 2.3.1.79
   Acetyl-CoA + Maltose <-> Acetyl-maltose + Coenzyme A  (cytosol)
   Genes: SAHV_RS13800

5. trehalose-6-phosphate hydrolase, EC 3.2.1.93
   Water + alpha,alpha-Trehalose 6-phosphate -> D-Glucose 6-phosphate + D-glucose  (cytosol)
   Genes: SAHV_RS02445